Carbon fixation in photosynthetic organisms in Lacticaseibacillus casei LcA
Subsystem of Lactobacillus casei LcA strain Actimel (Tjmoutinho/Lactobacillus), a genome-scale metabolic model of Lacticaseibacillus casei LcA. It holds 3 reactions and 5 genes.
The model file names no subsystems; reactions are grouped by the subsystem or pathway that their identifiers have in BiGG, VMH, KEGG or MetaCyc, so a group may be only a fragment of its pathway.

1. Sedoheptulose 1,7-bisphosphate D-glyceraldehyde-3-phosphate-lyase, EC 4.1.2.-, 4.1.2.13
   Sedoheptulose 1,7-bisphosphate <=> Glycerone-phosphate + D-Erythrose4-phosphate  (cytosol)
   Genes: 1312920_._5_._peg_._230 or 1312920_._5_._peg_._512

2. Sedoheptulose 1,7-bisphosphate 1-phosphohydrolase, EC 3.1.3.11, 3.1.3.37
   H2O + Sedoheptulose 1,7-bisphosphate => Phosphate + Sedoheptulose7-phosphate  (cytosol)
   Genes: 1312920_._5_._peg_._1415

3. D-fructose-6-phosphate D-erythrose-4-phosphate-lyase (adding phosphate; acetyl-phosphate-forming), EC 4.1.2.22
   Phosphate + D-fructose-6-phosphate => H2O + Acetylphosphate + D-Erythrose4-phosphate  (cytosol)
   Genes: 1312920_._5_._peg_._173 or 1312920_._5_._peg_._2953